Phenylalanine, tyrosine and tryptophan biosynthesis in Latilactobacillus curvatus CRL 705
Subsystem of Lactobacillus curvatus CRL 705 (Tjmoutinho/Lactobacillus), a genome-scale metabolic model of Latilactobacillus curvatus CRL 705. It holds 4 reactions and 4 genes.
The model file names no subsystems; reactions are grouped by the subsystem or pathway that their identifiers have in BiGG, VMH, KEGG or MetaCyc, so a group may be only a fragment of its pathway.

1. ATP:shikimate 3-phosphotransferase, EC 2.7.1.71
   ATP + Shikimate <=> ADP + H+ + 3-phosphoshikimate  (cytosol)
   Genes: 1074451_._3_._peg_._1448

2. Shikimate:NADP+ 3-oxidoreductase, EC 1.1.1.25, 1.1.1.282
   NADP + Shikimate <=> NADPH + H+ + 3-Dehydroshikimate  (cytosol)
   Genes: 1074451_._3_._peg_._1451

3. Phosphoenolpyruvate:D-erythrose-4-phosphate C-(1-carboxyvinyl)transferase (phosphate hydrolysing, 2-carboxy-2-oxoethyl-forming), EC 2.5.1.54, 4.1.2.15
   H2O + Phosphoenolpyruvate + D-Erythrose4-phosphate => Phosphate + DAHP  (cytosol)
   Genes: 1074451_._3_._peg_._1450

4. 2-Dehydro-3-deoxy-D-arabino-heptonate 7-phosphate phosphate-lyase (cyclyzing), EC 4.2.3.4
   DAHP => Phosphate + 5-Dehydroquinate  (cytosol)
   Genes: 1074451_._3_._peg_._1449

Genes: 1074451_._3_._peg_._1448, 1074451_._3_._peg_._1449, 1074451_._3_._peg_._1451, 1074451_._3_._peg_._1450